Chlamydomonas_reinhardtii_SEED_model (Fxe/biomodels): genome-scale metabolic model of Chlamydomonas reinhardtii
File PlantSEED_Cre.mdl.xml in the GitHub repository Fxe/biomodels.

The model has 1104 reactions, 1179 metabolites and 1208 genes. Metabolites by compartment: stroma_0 349, cytosol_0 332, mitochondria_0 184, peroxisome_0 118, endoplasmic_Reticulum_0 62, nucleus_0 54, extracellular_0 30, vacuole_0 24, Golgi_0 13, cell_Wall_0 12, mitochondria_IMMem_0 1.
The model file names no subsystems; reactions are grouped by the subsystem or pathway that their identifiers have in BiGG, VMH, KEGG or MetaCyc, so a group may be only a fragment of its pathway.

Subsystems (reactions, genes):
- Transport: 248, 30
- Pyrimidine metabolism: 59, 58
- Purine metabolism: 46, 76
- Glycolysis / Gluconeogenesis: 45, 144
- Reactions with no subsystem: 42, 54
- Phenylpropanoid biosynthesis: 32, 16
- Cysteine and methionine metabolism: 25, 38
- Arginine and proline metabolism: 25, 32
- Fatty acid biosynthesis: 25, 54
- Glycine, serine and threonine metabolism: 24, 74
- Terpenoid backbone biosynthesis: 24, 18
- Nicotinate and nicotinamide metabolism: 22, 36
- Alanine, aspartate and glutamate metabolism: 21, 58
- Ubiquinone and other terpenoid-quinone biosynthesis: 21, 36
- Phenylalanine, tyrosine and tryptophan biosynthesis: 18, 36
- Exchange and demand reactions: 18, 0
- Pentose phosphate pathway: 17, 32
- Citrate cycle (TCA cycle): 16, 30
- Glyoxylate and dicarboxylate metabolism: 15, 34
- Riboflavin metabolism: 15, 28
- Vitamin B6 metabolism: 14, 16
- One carbon pool by folate: 14, 16
- Folate biosynthesis: 14, 16
- superpathway of fatty acid biosynthesis II (plant): 12, 30
- Thiamine metabolism: 11, 8
- Starch and sucrose metabolism: 10, 16
- Histidine metabolism: 10, 22
- Pantothenate and CoA biosynthesis: 9, 16
- long-chain fatty acid activation: 9, 10
- Valine, leucine and isoleucine degradation: 9, 18
- Valine, leucine and isoleucine biosynthesis: 8, 18
- Carbon fixation in photosynthetic organisms: 7, 24
- Glutathione metabolism: 7, 6
- Phenylalanine metabolism: 7, 24
- Pyruvate metabolism: 6, 30
- suberin monomers biosynthesis: 6, 0
- C4 photosynthetic carbon assimilation cycle, NADP-ME type: 6, 0
- Cutin, suberine and wax biosynthesis: 6, 0
- fatty acid elongation -- saturated: 6, 20
- (aminomethyl)phosphonate degradation: 5, 20
- Lysine biosynthesis: 5, 10
- oleate biosynthesis I (plants): 5, 10
- oxygenic photosynthesis: 5, 26
- superpathway of acetyl-CoA biosynthesis: 5, 8
- Pentose and glucuronate interconversions: 4, 14
- Sulfur metabolism: 4, 0
- Flavonoid biosynthesis: 4, 0
- C4 photosynthetic carbon assimilation cycle, NAD-ME type: 4, 0
- 2-oxoisovalerate decarboxylation to isobutanoyl-CoA: 4, 10
- ubiquinol-9 biosynthesis (prokaryotic): 4, 4
- superpathway of branched chain amino acid biosynthesis: 4, 4
- NAD/NADH phosphorylation and dephosphorylation: 3, 2
- Nitrogen metabolism: 3, 18
- Cyanoamino acid metabolism: 3, 0
- Biotin metabolism: 3, 8
- ophiobolin F biosynthesis: 3, 4
- octane oxidation: 3, 10
- fatty acid salvage: 3, 10
- heterolactic fermentation: 3, 2
- phytyl diphosphate biosynthesis: 3, 2
- cis-vaccenate biosynthesis: 3, 6
- 2-oxoglutarate decarboxylation to succinyl-CoA: 3, 12
- L-methionine biosynthesis I: 3, 2
- ubiquinol-9 biosynthesis (eukaryotic): 3, 0
- chlorophyll a biosynthesis II: 3, 2
- monolignol glucosides biosynthesis: 3, 0
- gamma-linolenate biosynthesis II (animals): 3, 10
- molybdenum cofactor biosynthesis: 3, 6
- thioredoxin pathway: 3, 8
- C4 photosynthetic carbon assimilation cycle, PEPCK type: 3, 0
- itaconate biosynthesis I: 3, 0
- Fatty Acid Degradation: 2, 4
- Glycerophospholipid metabolism: 2, 12
- Amino sugar and nucleotide sugar metabolism: 2, 2
- Galactose metabolism: 2, 8
- Ascorbate and aldarate metabolism: 2, 2
- Fructose and mannose metabolism: 2, 0
- biotin biosynthesis I: 2, 10
- superpathway of purine nucleotides de novo biosynthesis II: 2, 6
- pyrimidine deoxyribonucleotides de novo biosynthesis III: 2, 6
- L-methionine biosynthesis II (plants): 2, 0
- superpathway of ammonia assimilation (plants): 2, 2
- pyridoxal 5'-phosphate biosynthesis II: 2, 4
- phylloquinol biosynthesis: 2, 4
- cutin biosynthesis: 2, 0
- thiazole biosynthesis III (eukaryotes): 2, 2
- assimilatory sulfate reduction II: 2, 4
- ribose phosphorylation: 2, 6
- sucrose degradation II (sucrose synthase): 2, 0
- pyruvate fermentation to ethanol II: 1, 2
- superpathway of chorismate metabolism: 1, 4
- S-methyl-L-methionine cycle: 1, 0
- Fatty acid elongation: 1, 0
- N-glucosylnicotinate metabolism: 1, 0
- Synthesis and degradation of ketone bodies: 1, 2
- Tyrosine metabolism: 1, 0
- L-lysine biosynthesis I: 1, 4
- beta-Alanine metabolism: 1, 2
- ATP biosynthesis: 1, 10
- superpathway of histidine, purine, and pyrimidine biosynthesis: 1, 2
- sporopollenin precursors biosynthesis: 1, 0
- Biosynthesis of unsaturated fatty acids: 1, 0
- glycerol-3-phosphate to cytochrome bo oxidase electron transfer: 1, 2
- L-methionine salvage from L-homocysteine: 1, 2
- aerobic respiration I (cytochrome c): 1, 0
- superpathway of cytosolic glycolysis (plants), pyruvate dehydrogenase and TCA cycle: 1, 12
- nitrate reduction II (assimilatory): 1, 2
- mannitol degradation II: 1, 2
- mixed acid fermentation: 1, 6
- plastoquinol-9 biosynthesis I: 1, 0
- UDP-beta-L-arabinose biosynthesis II (from beta-L-arabinose): 1, 2
- luteolin biosynthesis: 1, 0
- pyridine nucleotide cycling (plants): 1, 0
- methylerythritol phosphate pathway II: 1, 2
- 5'-deoxyadenosine degradation I: 1, 0

Biomass reaction Plant Leaf Core auto biomass: 0.0001 5-10-Methylenetetrahydrofolate [cytosol_0] + 0.000543 S-Adenosyl-L-methionine [cytosol_0] + 0.049 L-Tyrosine [cytosol_0] + 0.038 L-Histidine [cytosol_0] + 0.026 dGTP [cytosol_0] + 0.2271 FRUCTOSE [cytosol_0] + 0.161 L-Alanine [cytosol_0] + 0.056 L-Asparagine [cytosol_0] + 0.0001 FMN [cytosol_0] + 0.0001 NADPH [cytosol_0] + 0.0757 Oxaloacetate [cytosol_0] + 0.096 L-Lysine [cytosol_0] + 30.027 ATP [cytosol_0] + 0.03 dATP [cytosol_0] + 0.096 L-Threonine [cytosol_0] + 0.127 L-Valine [cytosol_0] + 0.0377 beta-D-Ribofuranose [cytosol_0] + 0.0001 5-10-Methenyltetrahydrofolate [cytosol_0] + 0.0001 Tetrahydrofolate [cytosol_0] + 0.13 Glycerol-3-phosphate [cytosol_0] + 0.307 K+ [cytosol_0] + 0.0001 BIOT [cytosol_0] + 1.59 ALPHA-D-GLUCOSE [cytosol_0] + 0.000975 Phytonadiol [stroma_0] + 0.00013 NADP [cytosol_0] + 0.029 L-Cysteine [cytosol_0] + 0.098 L-Aspartate [cytosol_0] + 0.55 4-Coumarate [cytosol_0] + 0.000155 Plastoquinol-9 [cytosol_0] + 0.00015 NADH [cytosol_0] + 0.013 Citrate [cytosol_0] + 0.026 GTP [cytosol_0] + 0.1 L-Serine [cytosol_0] + 0.000136 CoA [cytosol_0] + 0.21 Cl- [cytosol_0] + 0.766 UDP-xylose [cytosol_0] + 0.0001 2,3-dimethoxy-5-methyl-6-[(2E,6E,10E,14E,18E,22E,26E,30E)-3,7,11,15,19,23,27,31,35-nonamethylhexatriaconta-2,6,10,14,18,22,26,30,34-nonaen-1-yl]benzene-1,4-diol [cytosol_0] + 0.074 L-Phenylalanine [cytosol_0] + 0.024 L-Tryptophan [cytosol_0] + 0.0003 NAD [cytosol_0] + 0.011 ocdca [cytosol_0] + 0.0001 TPP [cytosol_0] + 0.329 Palmitate [cytosol_0] + 0.037 L-Malate [cytosol_0] + 0.026 dCTP [cytosol_0] + 0.0001 Pyridoxal phosphate [cytosol_0] + 0.11 L-Arginine [cytosol_0] + 0.076 Ferulate [cytosol_0] + 0.0001 5-Methyltetrahydrofolate [cytosol_0] + 0.03 TTP [cytosol_0] + 0.027 UTP [cytosol_0] + 0.015 Oleate [cytosol_0] + 0.13 L-Glutamate [cytosol_0] + 0.026 CTP [cytosol_0] + 0.049 L-Methionine [cytosol_0] + 0.083 L-Isoleucine [cytosol_0] + 0.0001 5-Formyltetrahydrofolate [cytosol_0] + 30 H2O [cytosol_0] + 0.039 L-Lactate [cytosol_0] + 0.0001 10-Formyltetrahydrofolate [cytosol_0] + 0.0001 FAD [cytosol_0] + 0.096 L-Proline [cytosol_0] + 0.071 L-Glutamine [cytosol_0] + 0.086 cis-Aconitate [cytosol_0] + 0.172 L-Leucine [cytosol_0] + 0.15 Glycine [cytosol_0] + 0.001 Phosphopantetheine [cytosol_0] => Biomass [cytosol_0] + 30 ADP [cytosol_0] + 0.218 PPi [cytosol_0] + 0.766 UDP [cytosol_0] + 30 Phosphate [cytosol_0] + 30 H+ [cytosol_0]

Biomass reaction Plant Leaf auto biomass: 0.00013 NADP [cytosol_0] + 0.000975 Phytonadiol [stroma_0] + 0.029 L-Cysteine [cytosol_0] + 0.000155 Plastoquinol-9 [cytosol_0] + 0.55 4-Coumarate [cytosol_0] + 0.098 L-Aspartate [cytosol_0] + 0.127 L-Valine [cytosol_0] + 0.03 dATP [cytosol_0] + 0.096 L-Threonine [cytosol_0] + 0.096 L-Lysine [cytosol_0] + 30.027 ATP [cytosol_0] + 0.307 K+ [cytosol_0] + 0.0001 Tetrahydrofolate [cytosol_0] + 0.13 Glycerol-3-phosphate [cytosol_0] + 0.0377 beta-D-Ribofuranose [cytosol_0] + 0.0001 5-10-Methenyltetrahydrofolate [cytosol_0] + 1.59 ALPHA-D-GLUCOSE [cytosol_0] + 0.0001 BIOT [cytosol_0] + 0.0757 Oxaloacetate [cytosol_0] + 0.0001 NADPH [cytosol_0] + 0.0001 FMN [cytosol_0] + 0.00033 Vitamin E [cytosol_0] + 0.0001 5-10-Methylenetetrahydrofolate [cytosol_0] + 0.049 L-Tyrosine [cytosol_0] + 0.000543 S-Adenosyl-L-methionine [cytosol_0] + 0.038 L-Histidine [cytosol_0] + 0.056 L-Asparagine [cytosol_0] + 0.2271 FRUCTOSE [cytosol_0] + 0.161 L-Alanine [cytosol_0] + 0.026 dGTP [cytosol_0] + 0.0001 FAD [cytosol_0] + 0.071 L-Glutamine [cytosol_0] + 0.096 L-Proline [cytosol_0] + 0.172 L-Leucine [cytosol_0] + 0.086 cis-Aconitate [cytosol_0] + 0.15 Glycine [cytosol_0] + 0.001 Phosphopantetheine [cytosol_0] + 0.03 TTP [cytosol_0] + 0.0001 5-Methyltetrahydrofolate [cytosol_0] + 0.015 Oleate [cytosol_0] + 0.13 L-Glutamate [cytosol_0] + 0.027 UTP [cytosol_0] + 0.026 CTP [cytosol_0] + 0.0001 10-Formyltetrahydrofolate [cytosol_0] + 0.039 L-Lactate [cytosol_0] + 30 H2O [cytosol_0] + 0.0001 5-Formyltetrahydrofolate [cytosol_0] + 0.083 L-Isoleucine [cytosol_0] + 0.049 L-Methionine [cytosol_0] + 0.011 ocdca [cytosol_0] + 0.024 L-Tryptophan [cytosol_0] + 0.0003 NAD [cytosol_0] + 0.074 L-Phenylalanine [cytosol_0] + 0.0001 TPP [cytosol_0] + 0.329 Palmitate [cytosol_0] + 0.037 L-Malate [cytosol_0] + 0.076 Ferulate [cytosol_0] + 0.11 L-Arginine [cytosol_0] + 0.026 dCTP [cytosol_0] + 0.0001 Pyridoxal phosphate [cytosol_0] + 0.013 Citrate [cytosol_0] + 0.00015 NADH [cytosol_0] + 0.026 GTP [cytosol_0] + 0.0066 L-Ascorbate [cytosol_0] + 0.766 UDP-xylose [cytosol_0] + 0.21 Cl- [cytosol_0] + 0.000136 CoA [cytosol_0] + 0.0026 beta-Carotene [cytosol_0] + 0.1 L-Serine [cytosol_0] + 0.0001 2,3-dimethoxy-5-methyl-6-[(2E,6E,10E,14E,18E,22E,26E,30E)-3,7,11,15,19,23,27,31,35-nonamethylhexatriaconta-2,6,10,14,18,22,26,30,34-nonaen-1-yl]benzene-1,4-diol [cytosol_0] => 30 Phosphate [cytosol_0] + 0.218 PPi [cytosol_0] + 0.766 UDP [cytosol_0] + Biomass [cytosol_0] + 30 ADP [cytosol_0] + 30 H+ [cytosol_0]